A KEGG organism pathway
Organism: Flagellimonas sp. MMG031 (Prokaryotes > Bacteria > Bacteroidota > Flagellimonas)
The steps and any description are KEGG's general ones. This genome's genes are matched to them by orthology.
Only part of this genome's gene assignments is listed here.

[Reactions]
* (2R)-3-Sulfolactate <=> 3-Sulfopyruvate. (2R)-3-Sulfolactate + NAD+ <=> 3-Sulfopyruvate + NADH + H+ (R07136, EC 1.1.1.37). Catalysed by malate dehydrogenase: mdh (ABNE31_16095).

Name of this pathway: Sulfoquinovose metabolism - Flagellimonas sp. MMG031
KEGG pathway fld00566
